Generic genome-scale metabolic model of Homo sapiens (QuantitativeBiology/ai-hackathon-humangem): Nicotinate and nicotinamide metabolism
Organism: Homo sapiens
36 reactions and 43 genes.

reaction | equation | compartment | EC | gene rule | PMID
Isocitrate:NADP+ oxidoreductase (decarboxylating) | isocitrate + NADP+ <-> AKG + CO2 + NADPH | peroxisome | 1.1.1.42 | IDH1 | 15173171, 10521434
Nicotinate-Nucleotide Adenylyltransferase, Mitochondrial | ATP + H+ + nicotinate ribonucleotide -> deamido-NAD + PPi | mitochondria | 2.7.7.18 | NMNAT3 | 12574164
NADH:ferricytochrome-b5 oxidoreductase | 2 ferricytochrome B5 + NADH <-> 2 ferrocytochrome B5 + H+ + NAD+ | cytosol | 1.6.2.2 | CYB5R4 or CYB5R3 or CYB5R1 or CYB5R2 or CYB5R5 | 2500149, 6841358, 7294831, 8143727
3-Hydroxyanthranilate:oxygen 3,4-oxidoreductase (decyclizing) | 3-hydroxyanthranilate + O2 -> 2-amino-3-carboxymuconate semialdehyde + H+ | cytosol | 1.13.11.6 | HAAO | 12007609
Nicotinate-nucleotide:pyrophosphate phosphoribosyltransferase (carboxylating) | 2 H+ + PRPP + quinolinate -> CO2 + nicotinate ribonucleotide + PPi | cytosol | 2.4.2.19 | QPRT | 17868694
nicotinate D-ribonucleotide phosphohydrolase | H2O + nicotinate ribonucleotide -> nicotinate D-ribonucleoside + Pi | cytosol | 3.1.3.5 | ACP3 or NT5C1A or NT5C3A or NT5C or NT5E or NT5C3B or RBAK or NT5C1B | 11690631, 17405878, 6284244, 7999131
ATP:beta-D-ribosylnicotinate 5-phosphotransferase | ATP + nicotinate D-ribonucleoside -> ADP + H+ + nicotinate ribonucleotide | cytosol | 2.7.1.173 | NMRK2 or NMRK1 | -
ATP:nicotinamide-nucleotide adenylyltransferase | ATP + H+ + nicotinate ribonucleotide -> deamido-NAD + PPi | cytosol | 2.7.7.1, 2.7.7.18 | NMNAT2 or NMNAT3 or NMNAT1 | -
Deamino-NAD+ nucleotidohydrolase | deamido-NAD + H2O -> AMP + 2 H+ + nicotinate ribonucleotide | cytosol | 3.6.1.22, 3.6.1.9 | NUDT12 or ENPP3 or ENPP1 | 11579996, 11946484
Deamido-NAD+:L-glutamine amido-ligase (AMP-forming) | ATP + deamido-NAD + glutamine + H2O -> AMP + glutamate + H+ + NAD+ + PPi | cytosol | 6.3.5.1 | NADSYN1 | 11947665, 12547821, 2107886
deamido-NAD+:ammonia ligase (AMP-forming) | ATP + deamido-NAD + NH3 -> AMP + NAD+ + PPi | cytosol | 6.3.5.1 | NADSYN1 | -
Nicotinate D-ribonucleoside:orthophosphate ribosyltransferase | nicotinate D-ribonucleoside + Pi -> H+ + nicotinate + ribose-1-phosphate | cytosol | 2.4.2.1 | - | 2301, 37803
nicotinate phosphoribosyltransferase (nicotinate) | H+ + nicotinate + PRPP -> nicotinate ribonucleotide + PPi | cytosol | 6.3.4.21 | NAPRT | 17604275
purine nucleoside phosphorylase (nicotinamide) | H+ + nicotinamide + ribose-1-phosphate <-> nicotinamide ribonucleoside + Pi | cytosol | 2.4.2.1 | PNP | -
ribosylnicotinamide kinase (nicotinamide ribonucleoside) | ATP + nicotinamide ribonucleoside -> ADP + H+ + nicotinamide D-ribonucleotide | cytosol | 2.7.1.22 | NMRK2 or NMRK1 | -
Nicotinamide-Nucleotide Adenylyltransferase | ATP + H+ + nicotinamide D-ribonucleotide -> NAD+ + PPi | cytosol | 2.7.4.6 | NMNAT2 or NMNAT3 | -
nicotinamide-D-ribonucleotide amidohydrolase | H2O + nicotinamide D-ribonucleotide -> H+ + NH3 + nicotinate ribonucleotide | cytosol | 3.5.1.42 | - | 7021549
5'-nucleotidase (nicotinamide D-ribonucleotide) | H2O + nicotinamide D-ribonucleotide -> nicotinamide ribonucleoside + Pi | cytosol | 3.1.3.5 | ACP3 or NT5C1A or NT5C3A or NT5C or NT5E or NT5C3B or NT5C1B | -
nudix hydrolase (H2O) | H2O + NAD+ -> AMP + 2 H+ + nicotinamide D-ribonucleotide | cytosol | 3.6.1.22 | NUDT12 | -
nicotinamide-nucleotide adenylyltransferase (nicotinamide D-ribonucleotide) | ATP + H+ + nicotinamide D-ribonucleotide -> NAD+ + PPi | mitochondria | 2.7.7.1 | NMNAT2 or NMNAT3 or NMNAT1 | -
ATP:NAD+ 2'-phosphotransferase | ATP + NAD+ -> ADP + H+ + NADP+ | mitochondria | 2.7.1.23 | NADK2 | 11594753
ATP:NAD+ 2'-phosphotransferase | ATP + NAD+ -> ADP + H+ + NADP+ | cytosol | 2.7.1.23 | NADK | 11594753
NADP+ 2'-phosphohydrolase | H2O + NADP+ -> NAD+ + Pi | cytosol | 3.1.3.2 | ACP3 or ACP5 or ACP4 or PXYLP1 or ACP7 | -
ATP:nicotinamide-nucleotide adenylyltransferase | ATP + H+ + nicotinate ribonucleotide -> deamido-NAD + PPi | nucleus | 2.7.7.1 | NMNAT1 | -
deamido-NAD+:ammonia ligase (AMP-forming) | ATP + deamido-NAD + NH3 -> AMP + NAD+ + PPi | nucleus | 6.3.5.1 | NADSYN1 | -
NAD+ glycohydrolase | H2O + NAD+ -> ADP-ribose + H+ + nicotinamide | extracellular | 3.2.2.5 | CD38 or BST1 | -
NAD+ glycohydrolase | H2O + NAD+ -> ADP-ribose + H+ + nicotinamide | cytosol | 3.2.2.5 | CD38 or BST1 | -
nicotinamide-D-ribonucleotide:diphosphate phospho-alpha-D-ribosyltransferase | H+ + nicotinamide + PRPP -> nicotinamide D-ribonucleotide + PPi | cytosol | 2.4.2.12 | NAMPT | 12555668, 1443581, 14612543, 4344987, 6176238
S-Adenosyl-L-methionine:nicotinamide N-methyltransferase | nicotinamide + SAM -> 1-methylnicotinamide + SAH | cytosol | 2.1.1.1 | NNMT | -
Aldehyde:oxygen oxidoreductase | 1-methylnicotinamide + H2O + O2 -> H+ + H2O2 + N1-methyl-4-pyridone-5-carboxamide | cytosol | 1.2.3.1 | AOX1 | -
Aldehyde:oxygen oxidoreductase | 1-methylnicotinamide + H2O + O2 -> H+ + H2O2 + N1-methyl-2-pyridone-5-carboxamide | cytosol | 1.2.3.1 | AOX1 | -
NAD+:protein-L-arginine ADP-D-ribosyltransferase | [protein]-L-arginine + NAD+ -> [protein]-omega-N-(ADP-D-ribosyl)-L-arginine + H+ + nicotinamide | cytosol | 2.4.2.31 | SIRT6 or ART4 or ART1 or ART3 or ART5 | -
NAD+:protein-L-arginine ADP-D-ribosyltransferase | [protein]-L-arginine + H2O + NAD+ -> [protein] + H+ + N(omega)-(ADP-D-ribosyl)-L-arginine + nicotinamide | cytosol | 2.4.2.31 | SIRT6 or ART4 or ART1 or ART3 or ART5 | -
NADP+:nicotinate ADP-ribosyltransferase | H2O + NADP+ -> ADP-ribose-2-phosphate + H+ + nicotinamide | cytosol | 3.2.2.5 | CD38 or BST1 | -
NADP+:nicotinate ADP-ribosyltransferase | H2O + NADP+ -> ADP-ribose-2-phosphate + H+ + nicotinamide | extracellular | 3.2.2.5 | CD38 | -
nicotinamide nucleotide adenylyltransferase (nicotinamide D-ribonucleotide) | ATP + H+ + nicotinamide D-ribonucleotide -> NAD+ + PPi | nucleus | 2.7.7.1 | NMNAT1 | -